Reactions with no subsystem in an organism or community that the file does not name
Subsystem of AAA028A23 (joshamilton/Hamilton_acI_2017), a genome-scale metabolic model of an organism or community that the file does not name. It holds 142 reactions and 51 genes.

1. aminopeptidase
   met-L-ala-L <=> L-Alanine + L-Methionine  (cytosol)
   Genes: AAA028A23_CDS_1058 or (AAA028A23_CDS_1705 or AAA028A23_CDS_1703 or AAA028A23_CDS_1152) or AAA028A23_CDS_1351

2. aminopeptidase
   ala-L-Thr-L <=> L-Alanine + L-Threonine  (cytosol)
   Genes: AAA028A23_CDS_1351 or AAA028A23_CDS_1058 or (AAA028A23_CDS_1705 or AAA028A23_CDS_1703 or AAA028A23_CDS_1152)

3. aminopeptidase
   ala-L-glu-L <=> L-Glutamate + L-Alanine  (cytosol)
   Genes: AAA028A23_CDS_1351 or AAA028A23_CDS_1058 or (AAA028A23_CDS_1705 or AAA028A23_CDS_1703 or AAA028A23_CDS_1152)

4. aminopeptidase
   gly-glu-L <=> L-Glutamate + Glycine  (cytosol)
   Genes: AAA028A23_CDS_1351 or AAA028A23_CDS_1058 or (AAA028A23_CDS_1705 or AAA028A23_CDS_1703 or AAA028A23_CDS_1152)

5. 10-Formyltetrahydrofolate:L-glutamate ligase (ADP-forming), EC 6.3.2.12, 6.3.2.17
   L-Glutamate + 10-Formyltetrahydrofolate => 10-Formyl-THF-L-glutamate  (cytosol)
   Genes: AAA028A23_CDS_1363 and AAA028A23_CDS_1363

6. aminopeptidase, EC 3.4.13.18
   gly-asp-L <=> Glycine + L-Aspartate  (cytosol)
   Genes: AAA028A23_CDS_1351 or AAA028A23_CDS_1058 or (AAA028A23_CDS_1705 or AAA028A23_CDS_1703 or AAA028A23_CDS_1152)

7. Gly-Cys aminopeptidase, EC 3.4.11.2
   Gly-Cys <=> Glycine + L-Cysteine  (cytosol)
   Genes: AAA028A23_CDS_1351 or AAA028A23_CDS_1058 or (AAA028A23_CDS_1705 or AAA028A23_CDS_1703 or AAA028A23_CDS_1152)

8. aminopeptidase
   gly-asn-L <=> Glycine + L-Asparagine  (cytosol)
   Genes: AAA028A23_CDS_1351 or AAA028A23_CDS_1058 or (AAA028A23_CDS_1705 or AAA028A23_CDS_1703 or AAA028A23_CDS_1152)

9. Gly-Leu aminopeptidase, EC 3.4.11.2
   Gly-Leu <=> Glycine + L-Leucine  (cytosol)
   Genes: AAA028A23_CDS_1351 or AAA028A23_CDS_1058 or (AAA028A23_CDS_1705 or AAA028A23_CDS_1703 or AAA028A23_CDS_1152)

10. aminopeptidase, EC 3.4.13.18
   L-alanylglycine <=> Glycine + L-Alanine  (cytosol)
   Genes: AAA028A23_CDS_1351 or AAA028A23_CDS_1058 or (AAA028A23_CDS_1705 or AAA028A23_CDS_1703 or AAA028A23_CDS_1152)

11. aminopeptidase, EC 3.4.13.18
   Gly-Gln <=> Glycine + L-Glutamine  (cytosol)
   Genes: AAA028A23_CDS_1351 or AAA028A23_CDS_1058 or (AAA028A23_CDS_1705 or AAA028A23_CDS_1703 or AAA028A23_CDS_1152)

12. Gly-Phe aminopeptidase, EC 3.4.11.2
   Gly-Phe <=> Glycine + L-Phenylalanine  (cytosol)
   Genes: AAA028A23_CDS_1351 or AAA028A23_CDS_1058 or (AAA028A23_CDS_1705 or AAA028A23_CDS_1703 or AAA028A23_CDS_1152)

13. Gly-Try aminopeptidase, EC 3.4.11.2
   Gly-Tyr <=> Glycine + L-Tyrosine  (cytosol)
   Genes: AAA028A23_CDS_1351 or AAA028A23_CDS_1058 or (AAA028A23_CDS_1705 or AAA028A23_CDS_1703 or AAA028A23_CDS_1152)

14. aminopeptidase, EC 3.4.13.18
   Gly-Met <=> Glycine + L-Methionine  (cytosol)
   Genes: AAA028A23_CDS_1351 or AAA028A23_CDS_1058 or (AAA028A23_CDS_1705 or AAA028A23_CDS_1703 or AAA028A23_CDS_1152)

15. aminopeptidase, EC 3.4.13.18
   Ala-Gln <=> L-Alanine + L-Glutamine  (cytosol)
   Genes: AAA028A23_CDS_1351 or AAA028A23_CDS_1058 or (AAA028A23_CDS_1705 or AAA028A23_CDS_1703 or AAA028A23_CDS_1152)

16. aminopeptidase, EC 3.4.13.18
   ala-L-asp-L <=> L-Alanine + L-Aspartate  (cytosol)
   Genes: AAA028A23_CDS_1351 or AAA028A23_CDS_1058 or (AAA028A23_CDS_1705 or AAA028A23_CDS_1703 or AAA028A23_CDS_1152)

17. aminopeptidase, EC 3.4.13.18
   Ala-His <=> L-Alanine + L-Histidine  (cytosol)
   Genes: AAA028A23_CDS_1351 or AAA028A23_CDS_1058 or (AAA028A23_CDS_1705 or AAA028A23_CDS_1703 or AAA028A23_CDS_1152)

18. O-Succinyl-L-homoserine succinate-lyase (adding cysteine), EC 2.5.1.48
   Succinate + Cystathionine <=> L-Cysteine + O-Succinyl-L-homoserine  (cytosol)
   Genes: AAA028A23_CDS_989

19. isopentadecanoyl-lipoteichoic acid synthesis (n=24), linked, glucose substituted, EC 2.4.1.52
   24 UDP-glucose + Isopentadecanoyllipoteichoic acid (n=24), linked, unsubstituted <=> 24 UDP + Isopentadecanoyllipoteichoic acid (n=24), linked, glucose substituted  (cytosol)
   Genes: AAA028A23_CDS_1649

20. 2-Methylpropanoyl-CoA:oxygen 2,3-oxidoreductase, EC 1.3.99.2
   2 Isobutyryl-CoA => 2 Methacrylyl-CoA  (cytosol)
   Genes: AAA028A23_CDS_1687

21. aldehyde dehydrogenase (glyoxylate, NAD)
   Glyoxalate <=> Oxalate  (cytosol)
   Genes: AAA028A23_CDS_1012 or AAA028A23_CDS_1011 or AAA028A23_CDS_1165

22. 10-methyl-3-oxo-undecanoyl-ACP:NADP+ oxidoreductase, EC 1.1.1.0
   10-methyl-3-oxo-undecanoyl-ACP <=> 10-methyl-3-hydroxy-undecanoyl-ACP  (cytosol)
   Genes: AAA028A23_CDS_1167

23. NCAIR synthetase and NCAIR mutase
   AIR => 5'-Phosphoribosyl-4-carboxy-5-aminoimidazole  (cytosol)
   Genes: unknown gene and AAA028A23_CDS_1006

24. 10-methyl-3-oxo-dodecanoyl-ACP:NADP+ oxidoreductase, EC 1.1.1.0
   10-methyl-3-oxo-dodecanoyl-ACP <=> 10-methyl-3-hydroxy-dodecanoyl-ACP  (cytosol)
   Genes: AAA028A23_CDS_1167

25. Poly(glycerol-phosphate) alpha-glucosyltransferase, EC 2.4.1.52
   45 UDP-glucose + Prenol-45n teichoic acid <=> 45 UDP + Prenol-45n teichoic acid-glucose substituted  (cytosol)
   Genes: AAA028A23_CDS_1649

26. Peptidoglycan subunit synthesis
   Undecaprenyl-diphospho-N-acetylmuramoyl--N-acetylglucosamine-L-ala-D-glu-meso-2-6-diaminopimeloyl-D-ala-D-ala + Peptidoglycan polymer (n-1 subunits) <=> Bactoprenyl diphosphate + Peptidoglycan polymer (n subunits)  (cytosol)
   Genes: AAA028A23_CDS_1622

27. 2-Methyl-3-oxopropanoate:NAD+ oxidoreductase (CoA-propanoylating), EC 1.2.1.27
   3-Oxo-2-methylpropanoate <=> Propionyl-CoA  (cytosol)
   Genes: AAA028A23_CDS_980

28. 12-methyl-3-oxo-tetra-decanoyl-ACP:NADP+ oxidoreductase, EC 1.1.1.0
   12-methyl-3-oxo-tetra-decanoyl-ACP <=> 12-methyl-3-hydroxy-tetra-decanoyl-ACP  (cytosol)
   Genes: AAA028A23_CDS_1167

29. myristoyl-lipoteichoic acid synthesis (n=24), linked, N-acetylglucosamine substituted, EC 2.7.8.-
   24 UDP-N-acetylglucosamine + Myristoyllipoteichoic acid (n=24), linked, unsubstituted <=> 24 UDP + Myristoyllipoteichoic acid (n=24), linked, N-acetyl-D-glucosamine  (cytosol)
   Genes: AAA028A23_CDS_1193

30. FACOAL150(ISO), EC 6.2.1.3
   fa3 => fa3coa  (cytosol)
   Genes: AAA028A23_CDS_1652

31. isopentadecanoyl-1-acylglycerol-3-phosphate O-acyltransferase, EC 2.3.1.51
   fa3coa + 1-isopentadecanoyl-sn-glycerol 3-phosphate => 1,2-diisopentadecanoyl-sn-glycerol 3-phosphate  (cytosol)
   Genes: AAA028A23_CDS_1246 or AAA028A23_CDS_1724

32. isopentadecanoyl-phosphatidate cytidylyltransferase, EC 2.7.7.41
   CTP + 1,2-diisopentadecanoyl-sn-glycerol 3-phosphate <=> CDP-1,2-diisopentadecanoylglycerol  (cytosol)
   Genes: AAA028A23_CDS_1629

33. isopentadecanoyl-CDPdiacylglycerol:sn-glycerol-3-phosphate 3-phosphatidyltransferase, EC 2.7.8.5
   Glycerol-3-phosphate + CDP-1,2-diisopentadecanoylglycerol <=> CMP + Diisopentadecanoylphosphatidylglycerophosphate  (cytosol)
   Genes: AAA028A23_CDS_1211 or AAA028A23_CDS_1690 or AAA028A23_CDS_916 or AAA028A23_CDS_1709

34. Undecaprenyl-diphospho-N-acetylmuramoyl-(N-acetylglucosamine)-, EC 6.3.1.2
   Undecaprenyl-diphospho-N-acetylmuramoyl--N-acetylglucosamine-L-ala-D-glu-meso-2-6-diaminopimeloyl-D-ala-D-ala => Undecaprenyl-diphospho-N-acetylmuramoyl-(N-acetylglucosamine)-L-alanyl-D-glutaminyl-meso-2,6-diaminopimeloyl-D-alanyl-D-alanine  (cytosol)
   Genes: AAA028A23_CDS_1596

35. anteisoheptadecanoyl-lipoteichoic acid synthesis (n=24), linked, glucose substituted, EC 2.4.1.52
   24 UDP-glucose + Anteisoheptadecanoyllipoteichoic acid (n=24), linked, unsubstituted <=> 24 UDP + Anteisoheptadecanoyllipoteichoic acid (n=24), linked, glucose substituted  (cytosol)
   Genes: AAA028A23_CDS_1649

36. anteisoheptadecanoyl-lipoteichoic acid synthesis (n=24), linked, N-acetylglucosamine substituted, EC 2.7.8.-
   24 UDP-N-acetylglucosamine + Anteisoheptadecanoyllipoteichoic acid (n=24), linked, unsubstituted <=> 24 UDP + Anteisoheptadecanoyllipoteichoic acid (n=24), linked, N-acetyl-D-glucosamine  (cytosol)
   Genes: AAA028A23_CDS_1193

37. 5-methyl-3-oxo-hexanoyl-ACP:NADP+ oxidoreductase, EC 1.1.1.0
   5-methyl-3-oxo-hexanoyl-ACP <=> 5-methyl-3-hydroxy-hexanoyl-ACP  (cytosol)
   Genes: AAA028A23_CDS_1167

38. 1-octadec-7-enoyl-sn-glycerol 3-phosphate O-acyltransferase (n-C18:1), EC 2.3.1.51
   Octadecenoyl-ACP + 1-octadec-11-enoyl-sn-glycerol 3-phosphate => ACP + 1,2-dioctadec-11-enoyl-sn-glycerol 3-phosphate  (cytosol)
   Genes: AAA028A23_CDS_1246 or AAA028A23_CDS_1724

39. CDP-diacylglycerol synthetase (n-C18:1), EC 2.7.7.41
   CTP + 1,2-dioctadec-11-enoyl-sn-glycerol 3-phosphate <=> CDP-1,2-dioctadec-11-enoylglycerol  (cytosol)
   Genes: AAA028A23_CDS_1629

40. Phosphatidylglycerol synthase (n-C18:1), EC 2.7.8.5
   Glycerol-3-phosphate + CDP-1,2-dioctadec-11-enoylglycerol <=> CMP + Phosphatidylglycerophosphate dioctadec-11-enoyl  (cytosol)
   Genes: AAA028A23_CDS_1211 or AAA028A23_CDS_1690 or AAA028A23_CDS_916 or AAA028A23_CDS_1709

41. myristoyl-1-acylglycerol-3-phosphate O-acyltransferase, EC 2.3.1.51
   Myristoyl-CoA + 1-tetradecanoyl-sn-glycerol 3-phosphate => 1,2-ditetradecanoyl-sn-glycerol 3-phosphate  (cytosol)
   Genes: AAA028A23_CDS_1246 or AAA028A23_CDS_1724

42. CDP-diacylglycerol synthetase (n-C14:0), EC 2.7.7.41
   CTP + 1,2-ditetradecanoyl-sn-glycerol 3-phosphate <=> CDP-1,2-ditetradecanoylglycerol  (cytosol)
   Genes: AAA028A23_CDS_1629

43. Phosphatidylglycerol synthase (n-C14:0), EC 2.7.8.5
   Glycerol-3-phosphate + CDP-1,2-ditetradecanoylglycerol <=> CMP + Phosphatidylglycerophosphate ditetradecanoyl  (cytosol)
   Genes: AAA028A23_CDS_1211 or AAA028A23_CDS_1690 or AAA028A23_CDS_916 or AAA028A23_CDS_1709

44. anteisopentadecanoyl-lipoteichoic acid synthesis (n=24), linked, glucose substituted, EC 2.4.1.52
   24 UDP-glucose + Anteisopentadecanoyllipoteichoic acid (n=24), linked, unsubstituted <=> 24 UDP + Anteisopentadecanoyllipoteichoic acid (n=24), linked, glucose substituted  (cytosol)
   Genes: AAA028A23_CDS_1649

45. 1-tetradecanoyl-sn-glycerol 3-phosphate O-acyltransferase (n-C12:0), EC 2.3.1.51
   Dodecanoyl-ACP + 1-dodecanoyl-sn-glycerol 3-phosphate => ACP + 1,2-didodecanoyl-sn-glycerol 3-phosphate  (cytosol)
   Genes: AAA028A23_CDS_1246 or AAA028A23_CDS_1724

46. CDP-diacylglycerol synthetase (n-C12:0), EC 2.7.7.41
   CTP + 1,2-didodecanoyl-sn-glycerol 3-phosphate <=> CDP-1,2-didodecanoylglycerol  (cytosol)
   Genes: AAA028A23_CDS_1629

47. Phosphatidylglycerol synthase (n-C12:0), EC 2.7.8.5
   Glycerol-3-phosphate + CDP-1,2-didodecanoylglycerol <=> CMP + Phosphatidylglycerophosphate didodecanoyl  (cytosol)
   Genes: AAA028A23_CDS_1211 or AAA028A23_CDS_1690 or AAA028A23_CDS_916 or AAA028A23_CDS_1709

48. Glycerophosphodiester phosphodiesterase (Glycerophosphoglycerol), EC 3.1.4.46
   Glycerophosphoglycerol => Glycerol-3-phosphate + Glycerol  (cytosol)
   Genes: AAA028A23_CDS_1457

49. isoheptadecanoyl-CDPdiacylglycerol:sn-glycerol-3-phosphate 3-phosphatidyltransferase, EC 2.7.8.5
   Glycerol-3-phosphate + CDP-1,2-diisoheptadecanoylglycerol <=> CMP + Diisoheptadecanoylphosphatidylglycerophosphate  (cytosol)
   Genes: AAA028A23_CDS_1211 or AAA028A23_CDS_1690 or AAA028A23_CDS_916 or AAA028A23_CDS_1709

50. Phosphatidylglycerol synthase (n-C16:0), EC 2.7.8.5
   Glycerol-3-phosphate + CDP-1,2-dihexadecanoylglycerol <=> CMP + Phosphatidylglycerophosphate dihexadecanoyl  (cytosol)
   Genes: AAA028A23_CDS_1211 or AAA028A23_CDS_1690 or AAA028A23_CDS_916 or AAA028A23_CDS_1709

51. anteisopentadecanoyl-CDPdiacylglycerol:sn-glycerol-3-phosphate 3-phosphatidyltransferase, EC 2.7.8.5
   Glycerol-3-phosphate + CDP-1,2-dianteisopentadecanoylglycerol <=> CMP + Dianteisopentadecanoylphosphatidylglycerophosphate  (cytosol)
   Genes: AAA028A23_CDS_1211 or AAA028A23_CDS_1690 or AAA028A23_CDS_916 or AAA028A23_CDS_1709

52. Phosphatidylglycerol synthase (n-C14:1), EC 2.7.8.5
   Glycerol-3-phosphate + CDP-1,2-ditetradec-7-enoylglycerol <=> CMP + Phosphatidylglycerophosphate ditetradec-7-enoyl  (cytosol)
   Genes: AAA028A23_CDS_1211 or AAA028A23_CDS_1690 or AAA028A23_CDS_916 or AAA028A23_CDS_1709

53. Phosphatidylglycerol synthase (n-C18:0), EC 2.7.8.5
   Glycerol-3-phosphate + CDP-1,2-dioctadecanoylglycerol <=> CMP + Phosphatidylglycerophosphate dioctadecanoyl  (cytosol)
   Genes: AAA028A23_CDS_1211 or AAA028A23_CDS_1690 or AAA028A23_CDS_916 or AAA028A23_CDS_1709

54. isohexadecanoyl-CDPdiacylglycerol:sn-glycerol-3-phosphate 3-phosphatidyltransferase, EC 2.7.8.5
   Glycerol-3-phosphate + CDP-1,2-diisohexadecanoylglycerol <=> CMP + Diisohexadecanoylphosphatidylglycerophosphate  (cytosol)
   Genes: AAA028A23_CDS_1211 or AAA028A23_CDS_1690 or AAA028A23_CDS_916 or AAA028A23_CDS_1709

55. isotetradecanoyl-CDPdiacylglycerol:sn-glycerol-3-phosphate 3-phosphatidyltransferase, EC 2.7.8.5
   Glycerol-3-phosphate + CDP-1,2-diisotetradecanoylglycerol <=> CMP + Diisotetradecanoylphosphatidylglycerophosphate  (cytosol)
   Genes: AAA028A23_CDS_1211 or AAA028A23_CDS_1690 or AAA028A23_CDS_916 or AAA028A23_CDS_1709

56. Phosphatidylglycerol synthase (n-C16:1), EC 2.7.8.5
   Glycerol-3-phosphate + CDP-1,2-dihexadec-9-enoylglycerol <=> CMP + Phosphatidylglycerophosphate dihexadec-9-enoyl  (cytosol)
   Genes: AAA028A23_CDS_1211 or AAA028A23_CDS_1690 or AAA028A23_CDS_916 or AAA028A23_CDS_1709

57. anteisoheptadecanoyl-CDPdiacylglycerol:sn-glycerol-3-phosphate 3-phosphatidyltransferase, EC 2.7.8.5
   Glycerol-3-phosphate + CDP-1,2-dianteisoheptadecanoylglycerol <=> CMP + Dianteisoheptadecanoylphosphatidylglycerophosphate  (cytosol)
   Genes: AAA028A23_CDS_1211 or AAA028A23_CDS_1690 or AAA028A23_CDS_916 or AAA028A23_CDS_1709

58. 11-methyl-3-oxo-dodecanoyl-ACP:NADP+ oxidoreductase, EC 1.1.1.0
   11-methyl-3-oxo-dodecanoyl-ACP <=> 11-methyl-3-hydroxy-dodecanoyl-ACP  (cytosol)
   Genes: AAA028A23_CDS_1167

59. 2-Acetolactate methylmutase, EC 5.4.99.3
   ALCTT <=> 2-Oxo-3-hydroxyisovalerate  (cytosol)
   Genes: AAA028A23_CDS_1564

60. PPTT, EC 2.5.1.-, 2.5.1.33
   Isopentenyldiphosphate + pendp => all-trans-Hexaprenyl diphosphate  (cytosol)
   Genes: AAA028A23_CDS_1292

61. trans-hexaprenyltranstransferase, EC 2.5.1.-, 2.5.1.30
   Isopentenyldiphosphate + all-trans-Hexaprenyl diphosphate => all-trans-Heptaprenyl diphosphate  (cytosol)
   Genes: AAA028A23_CDS_1292

62. rxn12008, EC 2.5.1.-
   Isopentenyldiphosphate + all-trans-Heptaprenyl diphosphate => Farnesylfarnesylgeraniol  (cytosol)
   Genes: AAA028A23_CDS_1292

63. (E)-octaprenyl-diphosphate:isopentenyl-diphosphate, EC 2.5.1.-, 2.5.1.84, 2.5.1.85
   Isopentenyldiphosphate + Farnesylfarnesylgeraniol => Solanesyl diphosphate  (cytosol)
   Genes: AAA028A23_CDS_1292

64. 3-Hydroxyoctodecanoyl-ACP:NADP+ oxidoreductase, EC 1.1.1.0
   3-Oxooctodecanoyl-ACP <=> 3-Hydroxyoctodecanoyl-ACP  (cytosol)
   Genes: AAA028A23_CDS_1167

65. 8-methyl-3-oxo-decanoyl-ACP:NADP+ oxidoreductase, EC 1.1.1.0
   8-methyl-3-oxo-decanoyl-ACP <=> 8-methyl-3-hydroxy-decanoyl-ACP  (cytosol)
   Genes: AAA028A23_CDS_1167

66. palmitoyl-1-acylglycerol-3-phosphate O-acyltransferase, EC 2.3.1.51
   Palmitoyl-CoA + 1-hexadecanoyl-sn-glycerol 3-phosphate => 1,2-dihexadecanoyl-sn-glycerol 3-phosphate  (cytosol)
   Genes: AAA028A23_CDS_1246 or AAA028A23_CDS_1724

67. CDP-diacylglycerol synthetase (n-C16:0), EC 2.7.7.41
   CTP + 1,2-dihexadecanoyl-sn-glycerol 3-phosphate <=> CDP-1,2-dihexadecanoylglycerol  (cytosol)
   Genes: AAA028A23_CDS_1629

68. isohexadecanoyl-lipoteichoic acid synthesis (n=24), linked, N-acetylglucosamine substituted, EC 2.7.8.-
   24 UDP-N-acetylglucosamine + Isohexadecanoyllipoteichoic acid (n=24), linked, unsubstituted <=> 24 UDP + Isohexadecanoyllipoteichoic acid (n=24), linked, N-acetyl-D-glucosamine  (cytosol)
   Genes: AAA028A23_CDS_1193

69. 8-methyl-3-oxo-nonanoyl-ACP:NADP+ oxidoreductase, EC 1.1.1.0
   8-methyl-3-oxo-nonanoyl-ACP <=> 8-methyl-3-hydroxy-nonanoyl-ACP  (cytosol)
   Genes: AAA028A23_CDS_1167

70. stearoyl-lipoteichoic acid synthesis (n=24), linked, N-acetylglucosamine substituted, EC 2.7.8.-
   24 UDP-N-acetylglucosamine + Stearoyllipoteichoic acid (n=24), linked, unsubstituted <=> 24 UDP + Stearoyllipoteichoic acid (n=24), linked, N-acetyl-D-glucosamine  (cytosol)
   Genes: AAA028A23_CDS_1193

71. FACOAL160(ISO), EC 6.2.1.3
   fa6 => fa6coa  (cytosol)
   Genes: AAA028A23_CDS_1652

72. isohexadecanoyl-1-acylglycerol-3-phosphate O-acyltransferase, EC 2.3.1.51
   fa6coa + 1-isohexadecanoyl-sn-glycerol 3-phosphate => 1,2-diisohexadecanoyl-sn-glycerol 3-phosphate  (cytosol)
   Genes: AAA028A23_CDS_1246 or AAA028A23_CDS_1724

73. isohexadecanoyl-phosphatidate cytidylyltransferase, EC 2.7.7.41
   CTP + 1,2-diisohexadecanoyl-sn-glycerol 3-phosphate <=> CDP-1,2-diisohexadecanoylglycerol  (cytosol)
   Genes: AAA028A23_CDS_1629

74. 9-methyl-3-oxo-decanoyl-ACP:NADP+ oxidoreductase, EC 1.1.1.0
   9-methyl-3-oxo-decanoyl-ACP <=> 9-methyl-3-hydroxy-decanoyl-ACP  (cytosol)
   Genes: AAA028A23_CDS_1167

75. palmitoyl-lipoteichoic acid synthesis (n=24), linked, glucose substituted, EC 2.4.1.52
   24 UDP-glucose + Palmitoyllipoteichoic acid (n=24), linked, unsubstituted <=> 24 UDP + Palmitoyllipoteichoic acid (n=24), linked, glucose substituted  (cytosol)
   Genes: AAA028A23_CDS_1649

76. Dihydrolipoamide:NAD+ oxidoreductase, EC 1.8.1.4
   Dihydrolipoamide <=> Lipoamide  (cytosol)
   Genes: AAA028A23_CDS_1153

77. isohexadecanoyl-lipoteichoic acid synthesis (n=24), linked, glucose substituted, EC 2.4.1.52
   24 UDP-glucose + Isohexadecanoyllipoteichoic acid (n=24), linked, unsubstituted <=> 24 UDP + Isohexadecanoyllipoteichoic acid (n=24), linked, glucose substituted  (cytosol)
   Genes: AAA028A23_CDS_1649

78. isotetradecanoyl-lipoteichoic acid synthesis (n=24), linked, glucose substituted, EC 2.4.1.52
   24 UDP-glucose + Isotetradecanoyllipoteichoic acid (n=24), linked, unsubstituted <=> 24 UDP + Isotetradecanoyllipoteichoic acid (n=24), linked, glucose substituted  (cytosol)
   Genes: AAA028A23_CDS_1649

79. 1-hexadecanoyl-sn-glycerol 3-phosphate O-acyltransferase (n-C16:0), EC 2.3.1.51
   Palmitoyl-ACP + 1-hexadecanoyl-sn-glycerol 3-phosphate => ACP + 1,2-dihexadecanoyl-sn-glycerol 3-phosphate  (cytosol)
   Genes: AAA028A23_CDS_1246 or AAA028A23_CDS_1724

80. FACOAL170(ISO), EC 6.2.1.3
   fa11 => fa11coa  (cytosol)
   Genes: AAA028A23_CDS_1652

81. isoheptadecanoyl-1-acylglycerol-3-phosphate O-acyltransferase, EC 2.3.1.51
   fa11coa + 1-isoheptadecanoyl-sn-glycerol 3-phosphate => 1,2-diisoheptadecanoyl-sn-glycerol 3-phosphate  (cytosol)
   Genes: AAA028A23_CDS_1246 or AAA028A23_CDS_1724

82. isoheptadecanoyl-phosphatidate cytidylyltransferase, EC 2.7.7.41
   CTP + 1,2-diisoheptadecanoyl-sn-glycerol 3-phosphate <=> CDP-1,2-diisoheptadecanoylglycerol  (cytosol)
   Genes: AAA028A23_CDS_1629

83. citrate hydro-lyase, EC 4.2.1.3
   Citrate <=> Isocitrate  (cytosol)
   Genes: unknown genes and (AAA028A23_CDS_1668 or AAA028A23_CDS_1645)

84. L-Lactate dehydrogenase (ubiquinone), EC 1.1.2.3
   L-Lactate => Pyruvate  (cytosol)
   Genes: AAA028A23_CDS_1284 or AAA028A23_CDS_1295

85. 2-Acetolactate pyruvate-lyase (carboxylating), EC 2.2.1.6
   TPP + ALCTT <=> Pyruvate + 2-Hydroxyethyl-ThPP  (cytosol)
   Genes: AAA028A23_CDS_1566 and AAA028A23_CDS_1565

86. (S)-2-Aceto-2-hydroxybutanoate pyruvate-lyase (carboxylating), EC 2.2.1.6
   2-Oxobutyrate + 2-Hydroxyethyl-ThPP <=> TPP + 2-Aceto-2-hydroxybutanoate  (cytosol)
   Genes: AAA028A23_CDS_1566 and AAA028A23_CDS_1565

87. 12-methyl-3-oxo-tridecanoyl-ACP:NADP+ oxidoreductase, EC 1.1.1.0
   12-methyl-3-oxo-tridecanoyl-ACP <=> 12-methyl-3-hydroxy-tridecanoyl-ACP  (cytosol)
   Genes: AAA028A23_CDS_1167

88. 6-methyl-3-oxo-octanoyl-ACP:NADP+ oxidoreductase, EC 1.1.1.0
   6-methyl-3-oxo-octanoyl-ACP <=> 6-methyl-3-hydroxy-octanoyl-ACP  (cytosol)
   Genes: AAA028A23_CDS_1167

89. 14-methyl-3-oxo-pentadecanoyl-ACP:NADP+ oxidoreductase, EC 1.1.1.0
   14-methyl-3-oxo-pentadecanoyl-ACP <=> 14-methyl-3-hydroxy-pentadecanoyl-ACP  (cytosol)
   Genes: AAA028A23_CDS_1167

90. myristoyl-lipoteichoic acid synthesis (n=24), linked, glucose substituted, EC 2.4.1.52
   24 UDP-glucose + Myristoyllipoteichoic acid (n=24), linked, unsubstituted <=> 24 UDP + Myristoyllipoteichoic acid (n=24), linked, glucose substituted  (cytosol)
   Genes: AAA028A23_CDS_1649

91. Cystathionine L-homocysteine-lyase (deaminating), EC 4.4.1.8
   Cystathionine => Pyruvate + Homocysteine  (cytosol)
   Genes: AAA028A23_CDS_1166

92. FACOAL140(ISO), EC 6.2.1.3
   fa1 => fa1coa  (cytosol)
   Genes: AAA028A23_CDS_1652

93. isotetradecanoyl-1-acylglycerol-3-phosphate O-acyltransferase, EC 2.3.1.51
   fa1coa + 1-isotetradecanoyl-sn-glycerol 3-phosphate => 1,2-diisotetradecanoyl-sn-glycerol 3-phosphate  (cytosol)
   Genes: AAA028A23_CDS_1246 or AAA028A23_CDS_1724

94. isotetradecanoyl-phosphatidate cytidylyltransferase, EC 2.7.7.41
   CTP + 1,2-diisotetradecanoyl-sn-glycerol 3-phosphate <=> CDP-1,2-diisotetradecanoylglycerol  (cytosol)
   Genes: AAA028A23_CDS_1629

95. 4-methyl-3-oxo-pentanoyl-ACP:NADP+ oxidoreductase, EC 1.1.1.0
   4-methyl-3-oxo-pentanoyl-ACP <=> 4-methyl-3-hydroxy-pentanoyl-ACP  (cytosol)
   Genes: AAA028A23_CDS_1167

96. stearoyl-lipoteichoic acid synthesis (n=24), linked, glucose substituted, EC 2.4.1.52
   24 UDP-glucose + Stearoyllipoteichoic acid (n=24), linked, unsubstituted <=> 24 UDP + Stearoyllipoteichoic acid (n=24), linked, glucose substituted  (cytosol)
   Genes: AAA028A23_CDS_1649

97. FACOAL150(anteiso), EC 6.2.1.3
   fa4 => fa4coa  (cytosol)
   Genes: AAA028A23_CDS_1652

98. anteisopentadecanoyl-1-acylglycerol-3-phosphate O-acyltransferase, EC 2.3.1.51
   fa4coa + 1-anteisopentadecanoyl-sn-glycerol 3-phosphate => 1,2-dianteisopentadecanoyl-sn-glycerol 3-phosphate  (cytosol)
   Genes: AAA028A23_CDS_1246 or AAA028A23_CDS_1724

99. anteisopentadecanoyl-phosphatidate cytidylyltransferase, EC 2.7.7.41
   CTP + 1,2-dianteisopentadecanoyl-sn-glycerol 3-phosphate <=> CDP-1,2-dianteisopentadecanoylglycerol  (cytosol)
   Genes: AAA028A23_CDS_1629

100. palmitoyl-lipoteichoic acid synthesis (n=24), linked, N-acetylglucosamine substituted, EC 2.7.8.-
   24 UDP-N-acetylglucosamine + Palmitoyllipoteichoic acid (n=24), linked, unsubstituted <=> 24 UDP + Palmitoyllipoteichoic acid (n=24), linked, N-acetyl-D-glucosamine  (cytosol)
   Genes: AAA028A23_CDS_1193

101. 1-hexadec-7-enoyl-sn-glycerol 3-phosphate O-acyltransferase (n-C16:1), EC 2.3.1.51
   Hexadecenoyl-ACP + 1-hexadec-9-enoyl-sn-glycerol 3-phosphate => ACP + 1,2-dihexadec-9-enoyl-sn-glycerol 3-phosphate  (cytosol)
   Genes: AAA028A23_CDS_1246 or AAA028A23_CDS_1724

102. CDP-diacylglycerol synthetase (n-C16:1), EC 2.7.7.41
   CTP + 1,2-dihexadec-9-enoyl-sn-glycerol 3-phosphate <=> CDP-1,2-dihexadec-9-enoylglycerol  (cytosol)
   Genes: AAA028A23_CDS_1629

103. isotetradecanoyl-lipoteichoic acid synthesis (n=24), linked, N-acetylglucosamine substituted, EC 2.7.8.-
   24 UDP-N-acetylglucosamine + Isotetradecanoyllipoteichoic acid (n=24), linked, unsubstituted <=> 24 UDP + Isotetradecanoyllipoteichoic acid (n=24), linked, N-acetyl-D-glucosamine  (cytosol)
   Genes: AAA028A23_CDS_1193

104. 1L-myo-Inositol-1-phosphate lyase (isomerizing)
   Inositol 1-phosphate <=> D-glucose-6-phosphate  (cytosol)
   Genes: AAA028A23_CDS_1586 or AAA028A23_CDS_1693

105. D-Glucose-6-phosphate ketol-isomerase, EC 5.3.1.9
   D-glucose-6-phosphate <=> D-fructose-6-phosphate  (cytosol)
   Genes: AAA028A23_CDS_1398

106. FACOAL170(anteiso), EC 6.2.1.3
   fa12 => fa12coa  (cytosol)
   Genes: AAA028A23_CDS_1652

107. anteisoheptadecanoyl-1-acylglycerol-3-phosphate O-acyltransferase, EC 2.3.1.51
   fa12coa + 1-anteisoheptadecanoyl-sn-glycerol 3-phosphate => 1,2-dianteisoheptadecanoyl-sn-glycerol 3-phosphate  (cytosol)
   Genes: AAA028A23_CDS_1246 or AAA028A23_CDS_1724

108. anteisoheptadecanoyl-phosphatidate cytidylyltransferase, EC 2.7.7.41
   CTP + 1,2-dianteisoheptadecanoyl-sn-glycerol 3-phosphate <=> CDP-1,2-dianteisoheptadecanoylglycerol  (cytosol)
   Genes: AAA028A23_CDS_1629

109. 13-methyl-3-oxo-tetra-decanoyl-ACP:NADP+ oxidoreductase, EC 1.1.1.0
   13-methyl-3-oxo-tetra-decanoyl-ACP <=> 13-methyl-3-hydroxy-tetra-decanoyl-ACP  (cytosol)
   Genes: AAA028A23_CDS_1167

110. 1-octadecanoyl-sn-glycerol 3-phosphate O-acyltransferase (n-C18:0), EC 2.3.1.51
   Octadecanoyl-ACP + 1-octadecanoyl-sn-glycerol 3-phosphate => ACP + 1,2-dioctadecanoyl-sn-glycerol 3-phosphate  (cytosol)
   Genes: AAA028A23_CDS_1246 or AAA028A23_CDS_1724

111. CDP-diacylglycerol synthetase (n-C18:0), EC 2.7.7.41
   CTP + 1,2-dioctadecanoyl-sn-glycerol 3-phosphate <=> CDP-1,2-dioctadecanoylglycerol  (cytosol)
   Genes: AAA028A23_CDS_1629

112. isoheptadecanoyl-lipoteichoic acid synthesis (n=24), linked, N-acetylglucosamine substituted, EC 2.7.8.-
   24 UDP-N-acetylglucosamine + Isoheptadecanoyllipoteichoic acid (n=24), linked, unsubstituted <=> 24 UDP + Isoheptadecanoyllipoteichoic acid (n=24), linked, N-acetyl-D-glucosamine  (cytosol)
   Genes: AAA028A23_CDS_1193

113. Undecaprenyl-diphospho-N-acetylmuramoyl-(N-acetylglucosamine)-, EC 6.3.1.2
   Undecaprenyl-diphospho-N-acetylmuramoyl-(N-acetylglucosamine)-L-alanyl-D-glutamyl-L-lysyl-D-alanyl-D-alanine => Undecaprenyl-diphospho-N-acetylmuramoyl-(N-acetylglucosamine)-L-alanyl-D-glutaminyl-L-lysyl-D-alanyl-D-alanine  (cytosol)
   Genes: AAA028A23_CDS_1596

114. aldehyde dehydrogenase (aminoacetaldehyde, NAD)
   Aminoacetaldehyde => Glycine  (cytosol)
   Genes: AAA028A23_CDS_1012 or AAA028A23_CDS_1011 or AAA028A23_CDS_1165

115. aminopeptidase
   gly-pro-L => Glycine + L-Proline  (cytosol)
   Genes: AAA028A23_CDS_1351 or AAA028A23_CDS_1058 or (AAA028A23_CDS_1705 or AAA028A23_CDS_1703 or AAA028A23_CDS_1152)

116. aminopeptidase, EC 3.4.13.18
   Ala-Leu => L-Alanine + L-Leucine  (cytosol)
   Genes: AAA028A23_CDS_1351 or AAA028A23_CDS_1058 or (AAA028A23_CDS_1705 or AAA028A23_CDS_1703 or AAA028A23_CDS_1152)

117. 4-methyl-3-oxo-hexanoyl-ACP:NADP+ oxidoreductase, EC 1.1.1.0
   4-methyl-3-oxo-hexanoyl-ACP <=> 4-methyl-3-hydroxy-hexanoyl-ACP  (cytosol)
   Genes: AAA028A23_CDS_1167

118. 1-tetradec-7-enoyl-sn-glycerol 3-phosphate O-acyltransferase (n-C14:1), EC 2.3.1.51
   Tetradecenoyl-ACP + 1-tetradec-7-enoyl-sn-glycerol 3-phosphate => ACP + 1,2-ditetradec-7-enoyl-sn-glycerol 3-phosphate  (cytosol)
   Genes: AAA028A23_CDS_1246 or AAA028A23_CDS_1724

119. CDP-diacylglycerol synthetase (n-C14:1), EC 2.7.7.41
   CTP + 1,2-ditetradec-7-enoyl-sn-glycerol 3-phosphate <=> CDP-1,2-ditetradec-7-enoylglycerol  (cytosol)
   Genes: AAA028A23_CDS_1629

120. fatty-acid--CoA ligase (octadecenoate)
   octadecenoate => Octadecenoyl-CoA  (cytosol)
   Genes: AAA028A23_CDS_1652

121. anteisopentadecanoyl-lipoteichoic acid synthesis (n=24), linked, N-acetylglucosamine substituted, EC 2.7.8.-
   24 UDP-N-acetylglucosamine + Anteisopentadecanoyllipoteichoic acid (n=24), linked, unsubstituted <=> 24 UDP + Anteisopentadecanoyllipoteichoic acid (n=24), linked, N-acetyl-D-glucosamine  (cytosol)
   Genes: AAA028A23_CDS_1193

122. 6-methyl-3-oxo-heptanoyl-ACP:NADP+ oxidoreductase, EC 1.1.1.0
   6-methyl-3-oxo-heptanoyl-ACP <=> 6-methyl-3-hydroxy-heptanoyl-ACP  (cytosol)
   Genes: AAA028A23_CDS_1167

123. 15-methyl-3-oxo-hexa-decanoyl-ACP:NADP+ oxidoreductase, EC 1.1.1.0
   15-methyl-3-oxo-hexa-decanoyl-ACP <=> 15-methyl-3-hydroxy-hexa-decanoyl-ACP  (cytosol)
   Genes: AAA028A23_CDS_1167

124. 1-tetradecanoyl-sn-glycerol 3-phosphate O-acyltransferase (n-C14:0), EC 2.3.1.51
   Myristoyl-ACP + 1-tetradecanoyl-sn-glycerol 3-phosphate => ACP + 1,2-ditetradecanoyl-sn-glycerol 3-phosphate  (cytosol)
   Genes: AAA028A23_CDS_1246 or AAA028A23_CDS_1724

125. fatty-acid--CoA ligase (hexadecenoate), peroxisomal
   hexadecenoate => Hexadecenoyl-CoA  (cytosol)
   Genes: AAA028A23_CDS_1652

126. isoheptadecanoyl-lipoteichoic acid synthesis (n=24), linked, glucose substituted, EC 2.4.1.52
   24 UDP-glucose + Isoheptadecanoyllipoteichoic acid (n=24), linked, unsubstituted <=> 24 UDP + Isoheptadecanoyllipoteichoic acid (n=24), linked, glucose substituted  (cytosol)
   Genes: AAA028A23_CDS_1649

127. 7-methyl-3-oxo-octanoyl-ACP:NADP+ oxidoreductase, EC 1.1.1.0
   7-methyl-3-oxo-octanoyl-ACP <=> 7-methyl-3-hydroxy-octanoyl-ACP  (cytosol)
   Genes: AAA028A23_CDS_1167

128. 4-Hydroxy-L-glutamate:2-oxoglutarate aminotransferase, EC 2.6.1.23
   4-Hydroxy-L-glutamate <=> 4-Hydroxy-2-oxoglutarate  (cytosol)
   Genes: AAA028A23_CDS_1278

129. stearoyl-1-acylglycerol-3-phosphate O-acyltransferase, EC 2.3.1.51
   strcoa + 1-octadecanoyl-sn-glycerol 3-phosphate => 1,2-dioctadecanoyl-sn-glycerol 3-phosphate  (cytosol)
   Genes: AAA028A23_CDS_1246 or AAA028A23_CDS_1724

130. 14-methyl-3-oxo-hexa-decanoyl-ACP:NADP+ oxidoreductase, EC 1.1.1.0
   14-methyl-3-oxo-hexa-decanoyl-ACP <=> 14-methyl-3-hydroxy-hexa-decanoyl-ACP  (cytosol)
   Genes: AAA028A23_CDS_1167

131. isopentadecanoyl-lipoteichoic acid synthesis (n=24), linked, N-acetylglucosamine substituted, EC 2.7.8.-
   24 UDP-N-acetylglucosamine + Isopentadecanoyllipoteichoic acid (n=24), linked, unsubstituted <=> 24 UDP + Isopentadecanoyllipoteichoic acid (n=24), linked, N-acetyl-D-glucosamine  (cytosol)
   Genes: AAA028A23_CDS_1193

132. O-Succinylbenzoyl-CoA 1,4-dihydroxy-2-naphthoate-lyase, EC 4.1.3.36
   Succinylbenzoyl-CoA => 1-4-Dihydroxy-2-naphthoate  (cytosol)
   Genes: AAA028A23_CDS_1559

133. (S)-2-methylbutanoyl-CoA:oxygen 2,3-oxidoreductase, EC 1.3.99.2
   2 2-Methylbutyryl-CoA => 2 Tiglyl-CoA  (cytosol)
   Genes: AAA028A23_CDS_1687

134. fumarate reductase, EC 1.3.99.1
   Fumarate + Menaquinol 8 <=> Succinate + Menaquinone 8  (cytosol)
   Genes: (AAA028A23_CDS_1451 and AAA028A23_CDS_1452) or AAA028A23_CDS_1452

135. fumarate reductase, EC 1.3.99.1
   Fumarate + 2-Demethylmenaquinol 8 <=> Succinate + 2-Demethylmenaquinone 8  (cytosol)
   Genes: (AAA028A23_CDS_1451 and AAA028A23_CDS_1452) or AAA028A23_CDS_1452

136. NADH dehydrogenase (demethylmenaquinone-8 & 0 protons), EC 1.6.5.2, 1.6.5.3
   2-Demethylmenaquinone 8 => 2-Demethylmenaquinol 8  (cytosol)
   Genes: AAA028A23_CDS_1320

137. NADH dehydrogenase (menaquinone-8 & 0 protons), EC 1.6.5.3
   Menaquinone 8 => Menaquinol 8  (cytosol)
   Genes: AAA028A23_CDS_1320

138. cytochrome oxidase bd (menaquinol-8: 2 protons)
   Menaquinol 8 => Menaquinone 8  (cytosol)
   Genes: AAA028A23_CDS_1136 or AAA028A23_CDS_1135

139. L-Lactate dehydrogenase (menaquinone), EC 1.1.2.3
   L-Lactate + Menaquinone 8 => Pyruvate + Menaquinol 8  (cytosol)
   Genes: AAA028A23_CDS_1284 or AAA028A23_CDS_1295

140. dihydroorotic acid (menaquinone-8), EC 1.3.3.1
   S-Dihydroorotate + Menaquinone 8 => Orotate + Menaquinol 8  (cytosol)
   Genes: AAA028A23_CDS_869 and AAA028A23_CDS_870

141. hydrogen peroxide reductase (thioredoxin), EC 1.11.1.-
   trdrd => trdox  (cytosol)
   Genes: AAA028A23_CDS_1525

142. peptide-methionine:thioredoxin-disulfide S-oxidoreductase, EC 1.8.4.12
   trdox + Peptide-L-methionine <=> trdrd + Peptide-L-methionine (R)-S-oxide  (cytosol)
   Genes: AAA028A23_CDS_990